Reactions with no subsystem in Chlamydomonas reinhardtii (part 30 of 31)
Subsystem of model_merged_ori (HerbertYao/algal-pcFBA), a genome-scale metabolic model of Chlamydomonas reinhardtii. It holds 10541 reactions and 434 genes.

- 0.606585 cplx_x(375) → enzyme_TAGAH18111Z18111Z1835Z9Z12Z_rev. enzymeForm_TAGAH18111Z18111Z1835Z9Z12Z_rev_cplx_x(375), no gene assigned.
- 1.12682 cplx_x(374) → enzyme_TAGAH18111Z18111Z1835Z9Z12Z. enzymeForm_TAGAH18111Z18111Z1835Z9Z12Z_cplx_x(374), no gene assigned.
- 1.12682 cplx_x(374) → enzyme_TAGAH18111Z18111Z1835Z9Z12Z_rev. enzymeForm_TAGAH18111Z18111Z1835Z9Z12Z_rev_cplx_x(374), no gene assigned.
- 1.14123 cplx_x(378) → enzyme_TAGAH18111Z18111Z1835Z9Z12Z. enzymeForm_TAGAH18111Z18111Z1835Z9Z12Z_cplx_x(378), no gene assigned.
- 1.14123 cplx_x(378) → enzyme_TAGAH18111Z18111Z1835Z9Z12Z_rev. enzymeForm_TAGAH18111Z18111Z1835Z9Z12Z_rev_cplx_x(378), no gene assigned.
- 0.794914 cplx_x(379) → enzyme_TAGAH18111Z18111Z1835Z9Z12Z. enzymeForm_TAGAH18111Z18111Z1835Z9Z12Z_cplx_x(379), no gene assigned.
- 0.794914 cplx_x(379) → enzyme_TAGAH18111Z18111Z1835Z9Z12Z_rev. enzymeForm_TAGAH18111Z18111Z1835Z9Z12Z_rev_cplx_x(379), no gene assigned.
- 0.695166 cplx_x(371) → enzyme_TAGAH18111Z18111Z1835Z9Z12Z. enzymeForm_TAGAH18111Z18111Z1835Z9Z12Z_cplx_x(371), no gene assigned.
- 0.695166 cplx_x(371) → enzyme_TAGAH18111Z18111Z1835Z9Z12Z_rev. enzymeForm_TAGAH18111Z18111Z1835Z9Z12Z_rev_cplx_x(371), no gene assigned.
- 2.22102 cplx_x(366) → enzyme_TAGAH18111Z18111Z1845Z9Z12Z15Z. enzymeForm_TAGAH18111Z18111Z1845Z9Z12Z15Z_cplx_x(366), no gene assigned.
- 2.22102 cplx_x(366) → enzyme_TAGAH18111Z18111Z1845Z9Z12Z15Z_rev. enzymeForm_TAGAH18111Z18111Z1845Z9Z12Z15Z_rev_cplx_x(366), no gene assigned.
- 0.63196 cplx_x(367) → enzyme_TAGAH18111Z18111Z1845Z9Z12Z15Z. enzymeForm_TAGAH18111Z18111Z1845Z9Z12Z15Z_cplx_x(367), no gene assigned.
- 0.63196 cplx_x(367) → enzyme_TAGAH18111Z18111Z1845Z9Z12Z15Z_rev. enzymeForm_TAGAH18111Z18111Z1845Z9Z12Z15Z_rev_cplx_x(367), no gene assigned.
- 1.33801 cplx_x(376) → enzyme_TAGAH18111Z18111Z1845Z9Z12Z15Z. enzymeForm_TAGAH18111Z18111Z1845Z9Z12Z15Z_cplx_x(376), no gene assigned.
- 1.33801 cplx_x(376) → enzyme_TAGAH18111Z18111Z1845Z9Z12Z15Z_rev. enzymeForm_TAGAH18111Z18111Z1845Z9Z12Z15Z_rev_cplx_x(376), no gene assigned.
- 1.39147 cplx_x(377) → enzyme_TAGAH18111Z18111Z1845Z9Z12Z15Z. enzymeForm_TAGAH18111Z18111Z1845Z9Z12Z15Z_cplx_x(377), no gene assigned.
- 1.39147 cplx_x(377) → enzyme_TAGAH18111Z18111Z1845Z9Z12Z15Z_rev. enzymeForm_TAGAH18111Z18111Z1845Z9Z12Z15Z_rev_cplx_x(377), no gene assigned.
- 1.13457 cplx_x(373) → enzyme_TAGAH18111Z18111Z1845Z9Z12Z15Z. enzymeForm_TAGAH18111Z18111Z1845Z9Z12Z15Z_cplx_x(373), no gene assigned.
- 1.13457 cplx_x(373) → enzyme_TAGAH18111Z18111Z1845Z9Z12Z15Z_rev. enzymeForm_TAGAH18111Z18111Z1845Z9Z12Z15Z_rev_cplx_x(373), no gene assigned.
- 0.721914 cplx_x(368) → enzyme_TAGAH18111Z18111Z1845Z9Z12Z15Z. enzymeForm_TAGAH18111Z18111Z1845Z9Z12Z15Z_cplx_x(368), no gene assigned.
- 0.721914 cplx_x(368) → enzyme_TAGAH18111Z18111Z1845Z9Z12Z15Z_rev. enzymeForm_TAGAH18111Z18111Z1845Z9Z12Z15Z_rev_cplx_x(368), no gene assigned.
- 1.10087 cplx_x(369) → enzyme_TAGAH18111Z18111Z1845Z9Z12Z15Z. enzymeForm_TAGAH18111Z18111Z1845Z9Z12Z15Z_cplx_x(369), no gene assigned.
- 1.10087 cplx_x(369) → enzyme_TAGAH18111Z18111Z1845Z9Z12Z15Z_rev. enzymeForm_TAGAH18111Z18111Z1845Z9Z12Z15Z_rev_cplx_x(369), no gene assigned.
- 0.43589 cplx_x(370) → enzyme_TAGAH18111Z18111Z1845Z9Z12Z15Z. enzymeForm_TAGAH18111Z18111Z1845Z9Z12Z15Z_cplx_x(370), no gene assigned.
- 0.43589 cplx_x(370) → enzyme_TAGAH18111Z18111Z1845Z9Z12Z15Z_rev. enzymeForm_TAGAH18111Z18111Z1845Z9Z12Z15Z_rev_cplx_x(370), no gene assigned.
- 0.815345 cplx_x(372) → enzyme_TAGAH18111Z18111Z1845Z9Z12Z15Z. enzymeForm_TAGAH18111Z18111Z1845Z9Z12Z15Z_cplx_x(372), no gene assigned.
- 0.815345 cplx_x(372) → enzyme_TAGAH18111Z18111Z1845Z9Z12Z15Z_rev. enzymeForm_TAGAH18111Z18111Z1845Z9Z12Z15Z_rev_cplx_x(372), no gene assigned.
- 0.606585 cplx_x(375) → enzyme_TAGAH18111Z18111Z1845Z9Z12Z15Z. enzymeForm_TAGAH18111Z18111Z1845Z9Z12Z15Z_cplx_x(375), no gene assigned.
- 0.606585 cplx_x(375) → enzyme_TAGAH18111Z18111Z1845Z9Z12Z15Z_rev. enzymeForm_TAGAH18111Z18111Z1845Z9Z12Z15Z_rev_cplx_x(375), no gene assigned.
- 1.12682 cplx_x(374) → enzyme_TAGAH18111Z18111Z1845Z9Z12Z15Z. enzymeForm_TAGAH18111Z18111Z1845Z9Z12Z15Z_cplx_x(374), no gene assigned.
- 1.12682 cplx_x(374) → enzyme_TAGAH18111Z18111Z1845Z9Z12Z15Z_rev. enzymeForm_TAGAH18111Z18111Z1845Z9Z12Z15Z_rev_cplx_x(374), no gene assigned.
- 1.14123 cplx_x(378) → enzyme_TAGAH18111Z18111Z1845Z9Z12Z15Z. enzymeForm_TAGAH18111Z18111Z1845Z9Z12Z15Z_cplx_x(378), no gene assigned.
- 1.14123 cplx_x(378) → enzyme_TAGAH18111Z18111Z1845Z9Z12Z15Z_rev. enzymeForm_TAGAH18111Z18111Z1845Z9Z12Z15Z_rev_cplx_x(378), no gene assigned.
- 0.794914 cplx_x(379) → enzyme_TAGAH18111Z18111Z1845Z9Z12Z15Z. enzymeForm_TAGAH18111Z18111Z1845Z9Z12Z15Z_cplx_x(379), no gene assigned.
- 0.794914 cplx_x(379) → enzyme_TAGAH18111Z18111Z1845Z9Z12Z15Z_rev. enzymeForm_TAGAH18111Z18111Z1845Z9Z12Z15Z_rev_cplx_x(379), no gene assigned.
- 0.695166 cplx_x(371) → enzyme_TAGAH18111Z18111Z1845Z9Z12Z15Z. enzymeForm_TAGAH18111Z18111Z1845Z9Z12Z15Z_cplx_x(371), no gene assigned.
- 0.695166 cplx_x(371) → enzyme_TAGAH18111Z18111Z1845Z9Z12Z15Z_rev. enzymeForm_TAGAH18111Z18111Z1845Z9Z12Z15Z_rev_cplx_x(371), no gene assigned.
- 2.22102 cplx_x(366) → enzyme_TAGAH18111Z1819Z160. enzymeForm_TAGAH18111Z1819Z160_cplx_x(366), no gene assigned.
- 2.22102 cplx_x(366) → enzyme_TAGAH18111Z1819Z160_rev. enzymeForm_TAGAH18111Z1819Z160_rev_cplx_x(366), no gene assigned.
- 0.63196 cplx_x(367) → enzyme_TAGAH18111Z1819Z160. enzymeForm_TAGAH18111Z1819Z160_cplx_x(367), no gene assigned.
- 0.63196 cplx_x(367) → enzyme_TAGAH18111Z1819Z160_rev. enzymeForm_TAGAH18111Z1819Z160_rev_cplx_x(367), no gene assigned.
- 1.33801 cplx_x(376) → enzyme_TAGAH18111Z1819Z160. enzymeForm_TAGAH18111Z1819Z160_cplx_x(376), no gene assigned.
- 1.33801 cplx_x(376) → enzyme_TAGAH18111Z1819Z160_rev. enzymeForm_TAGAH18111Z1819Z160_rev_cplx_x(376), no gene assigned.
- 1.39147 cplx_x(377) → enzyme_TAGAH18111Z1819Z160. enzymeForm_TAGAH18111Z1819Z160_cplx_x(377), no gene assigned.
- 1.39147 cplx_x(377) → enzyme_TAGAH18111Z1819Z160_rev. enzymeForm_TAGAH18111Z1819Z160_rev_cplx_x(377), no gene assigned.
- 1.13457 cplx_x(373) → enzyme_TAGAH18111Z1819Z160. enzymeForm_TAGAH18111Z1819Z160_cplx_x(373), no gene assigned.
- 1.13457 cplx_x(373) → enzyme_TAGAH18111Z1819Z160_rev. enzymeForm_TAGAH18111Z1819Z160_rev_cplx_x(373), no gene assigned.
- 0.721914 cplx_x(368) → enzyme_TAGAH18111Z1819Z160. enzymeForm_TAGAH18111Z1819Z160_cplx_x(368), no gene assigned.
- 0.721914 cplx_x(368) → enzyme_TAGAH18111Z1819Z160_rev. enzymeForm_TAGAH18111Z1819Z160_rev_cplx_x(368), no gene assigned.
- 1.10087 cplx_x(369) → enzyme_TAGAH18111Z1819Z160. enzymeForm_TAGAH18111Z1819Z160_cplx_x(369), no gene assigned.
- 1.10087 cplx_x(369) → enzyme_TAGAH18111Z1819Z160_rev. enzymeForm_TAGAH18111Z1819Z160_rev_cplx_x(369), no gene assigned.
- 0.43589 cplx_x(370) → enzyme_TAGAH18111Z1819Z160. enzymeForm_TAGAH18111Z1819Z160_cplx_x(370), no gene assigned.
- 0.43589 cplx_x(370) → enzyme_TAGAH18111Z1819Z160_rev. enzymeForm_TAGAH18111Z1819Z160_rev_cplx_x(370), no gene assigned.
- 0.815345 cplx_x(372) → enzyme_TAGAH18111Z1819Z160. enzymeForm_TAGAH18111Z1819Z160_cplx_x(372), no gene assigned.
- 0.815345 cplx_x(372) → enzyme_TAGAH18111Z1819Z160_rev. enzymeForm_TAGAH18111Z1819Z160_rev_cplx_x(372), no gene assigned.
- 0.606585 cplx_x(375) → enzyme_TAGAH18111Z1819Z160. enzymeForm_TAGAH18111Z1819Z160_cplx_x(375), no gene assigned.
- 0.606585 cplx_x(375) → enzyme_TAGAH18111Z1819Z160_rev. enzymeForm_TAGAH18111Z1819Z160_rev_cplx_x(375), no gene assigned.
- 1.12682 cplx_x(374) → enzyme_TAGAH18111Z1819Z160. enzymeForm_TAGAH18111Z1819Z160_cplx_x(374), no gene assigned.
- 1.12682 cplx_x(374) → enzyme_TAGAH18111Z1819Z160_rev. enzymeForm_TAGAH18111Z1819Z160_rev_cplx_x(374), no gene assigned.
- 1.14123 cplx_x(378) → enzyme_TAGAH18111Z1819Z160. enzymeForm_TAGAH18111Z1819Z160_cplx_x(378), no gene assigned.
- 1.14123 cplx_x(378) → enzyme_TAGAH18111Z1819Z160_rev. enzymeForm_TAGAH18111Z1819Z160_rev_cplx_x(378), no gene assigned.
- 0.794914 cplx_x(379) → enzyme_TAGAH18111Z1819Z160. enzymeForm_TAGAH18111Z1819Z160_cplx_x(379), no gene assigned.
- 0.794914 cplx_x(379) → enzyme_TAGAH18111Z1819Z160_rev. enzymeForm_TAGAH18111Z1819Z160_rev_cplx_x(379), no gene assigned.
- 0.695166 cplx_x(371) → enzyme_TAGAH18111Z1819Z160. enzymeForm_TAGAH18111Z1819Z160_cplx_x(371), no gene assigned.
- 0.695166 cplx_x(371) → enzyme_TAGAH18111Z1819Z160_rev. enzymeForm_TAGAH18111Z1819Z160_rev_cplx_x(371), no gene assigned.
- 2.22102 cplx_x(366) → enzyme_TAGAH18111Z1819Z180. enzymeForm_TAGAH18111Z1819Z180_cplx_x(366), no gene assigned.
- 2.22102 cplx_x(366) → enzyme_TAGAH18111Z1819Z180_rev. enzymeForm_TAGAH18111Z1819Z180_rev_cplx_x(366), no gene assigned.
- 0.63196 cplx_x(367) → enzyme_TAGAH18111Z1819Z180. enzymeForm_TAGAH18111Z1819Z180_cplx_x(367), no gene assigned.
- 0.63196 cplx_x(367) → enzyme_TAGAH18111Z1819Z180_rev. enzymeForm_TAGAH18111Z1819Z180_rev_cplx_x(367), no gene assigned.
- 1.33801 cplx_x(376) → enzyme_TAGAH18111Z1819Z180. enzymeForm_TAGAH18111Z1819Z180_cplx_x(376), no gene assigned.
- 1.33801 cplx_x(376) → enzyme_TAGAH18111Z1819Z180_rev. enzymeForm_TAGAH18111Z1819Z180_rev_cplx_x(376), no gene assigned.
- 1.39147 cplx_x(377) → enzyme_TAGAH18111Z1819Z180. enzymeForm_TAGAH18111Z1819Z180_cplx_x(377), no gene assigned.
- 1.39147 cplx_x(377) → enzyme_TAGAH18111Z1819Z180_rev. enzymeForm_TAGAH18111Z1819Z180_rev_cplx_x(377), no gene assigned.
- 1.13457 cplx_x(373) → enzyme_TAGAH18111Z1819Z180. enzymeForm_TAGAH18111Z1819Z180_cplx_x(373), no gene assigned.
- 1.13457 cplx_x(373) → enzyme_TAGAH18111Z1819Z180_rev. enzymeForm_TAGAH18111Z1819Z180_rev_cplx_x(373), no gene assigned.
- 0.721914 cplx_x(368) → enzyme_TAGAH18111Z1819Z180. enzymeForm_TAGAH18111Z1819Z180_cplx_x(368), no gene assigned.
- 0.721914 cplx_x(368) → enzyme_TAGAH18111Z1819Z180_rev. enzymeForm_TAGAH18111Z1819Z180_rev_cplx_x(368), no gene assigned.
- 1.10087 cplx_x(369) → enzyme_TAGAH18111Z1819Z180. enzymeForm_TAGAH18111Z1819Z180_cplx_x(369), no gene assigned.
- 1.10087 cplx_x(369) → enzyme_TAGAH18111Z1819Z180_rev. enzymeForm_TAGAH18111Z1819Z180_rev_cplx_x(369), no gene assigned.
- 0.43589 cplx_x(370) → enzyme_TAGAH18111Z1819Z180. enzymeForm_TAGAH18111Z1819Z180_cplx_x(370), no gene assigned.
- 0.43589 cplx_x(370) → enzyme_TAGAH18111Z1819Z180_rev. enzymeForm_TAGAH18111Z1819Z180_rev_cplx_x(370), no gene assigned.
- 0.815345 cplx_x(372) → enzyme_TAGAH18111Z1819Z180. enzymeForm_TAGAH18111Z1819Z180_cplx_x(372), no gene assigned.
- 0.815345 cplx_x(372) → enzyme_TAGAH18111Z1819Z180_rev. enzymeForm_TAGAH18111Z1819Z180_rev_cplx_x(372), no gene assigned.
- 0.606585 cplx_x(375) → enzyme_TAGAH18111Z1819Z180. enzymeForm_TAGAH18111Z1819Z180_cplx_x(375), no gene assigned.
- 0.606585 cplx_x(375) → enzyme_TAGAH18111Z1819Z180_rev. enzymeForm_TAGAH18111Z1819Z180_rev_cplx_x(375), no gene assigned.
- 1.12682 cplx_x(374) → enzyme_TAGAH18111Z1819Z180. enzymeForm_TAGAH18111Z1819Z180_cplx_x(374), no gene assigned.
- 1.12682 cplx_x(374) → enzyme_TAGAH18111Z1819Z180_rev. enzymeForm_TAGAH18111Z1819Z180_rev_cplx_x(374), no gene assigned.
- 1.14123 cplx_x(378) → enzyme_TAGAH18111Z1819Z180. enzymeForm_TAGAH18111Z1819Z180_cplx_x(378), no gene assigned.
- 1.14123 cplx_x(378) → enzyme_TAGAH18111Z1819Z180_rev. enzymeForm_TAGAH18111Z1819Z180_rev_cplx_x(378), no gene assigned.
- 0.794914 cplx_x(379) → enzyme_TAGAH18111Z1819Z180. enzymeForm_TAGAH18111Z1819Z180_cplx_x(379), no gene assigned.
- 0.794914 cplx_x(379) → enzyme_TAGAH18111Z1819Z180_rev. enzymeForm_TAGAH18111Z1819Z180_rev_cplx_x(379), no gene assigned.
- 0.695166 cplx_x(371) → enzyme_TAGAH18111Z1819Z180. enzymeForm_TAGAH18111Z1819Z180_cplx_x(371), no gene assigned.
- 0.695166 cplx_x(371) → enzyme_TAGAH18111Z1819Z180_rev. enzymeForm_TAGAH18111Z1819Z180_rev_cplx_x(371), no gene assigned.
- 2.22102 cplx_x(366) → enzyme_TAGAH18111Z1819Z18111Z. enzymeForm_TAGAH18111Z1819Z18111Z_cplx_x(366), no gene assigned.
- 2.22102 cplx_x(366) → enzyme_TAGAH18111Z1819Z18111Z_rev. enzymeForm_TAGAH18111Z1819Z18111Z_rev_cplx_x(366), no gene assigned.
- 0.63196 cplx_x(367) → enzyme_TAGAH18111Z1819Z18111Z. enzymeForm_TAGAH18111Z1819Z18111Z_cplx_x(367), no gene assigned.
- 0.63196 cplx_x(367) → enzyme_TAGAH18111Z1819Z18111Z_rev. enzymeForm_TAGAH18111Z1819Z18111Z_rev_cplx_x(367), no gene assigned.
- 1.33801 cplx_x(376) → enzyme_TAGAH18111Z1819Z18111Z. enzymeForm_TAGAH18111Z1819Z18111Z_cplx_x(376), no gene assigned.
- 1.33801 cplx_x(376) → enzyme_TAGAH18111Z1819Z18111Z_rev. enzymeForm_TAGAH18111Z1819Z18111Z_rev_cplx_x(376), no gene assigned.
- 1.39147 cplx_x(377) → enzyme_TAGAH18111Z1819Z18111Z. enzymeForm_TAGAH18111Z1819Z18111Z_cplx_x(377), no gene assigned.
- 1.39147 cplx_x(377) → enzyme_TAGAH18111Z1819Z18111Z_rev. enzymeForm_TAGAH18111Z1819Z18111Z_rev_cplx_x(377), no gene assigned.
- 1.13457 cplx_x(373) → enzyme_TAGAH18111Z1819Z18111Z. enzymeForm_TAGAH18111Z1819Z18111Z_cplx_x(373), no gene assigned.
- 1.13457 cplx_x(373) → enzyme_TAGAH18111Z1819Z18111Z_rev. enzymeForm_TAGAH18111Z1819Z18111Z_rev_cplx_x(373), no gene assigned.
- 0.721914 cplx_x(368) → enzyme_TAGAH18111Z1819Z18111Z. enzymeForm_TAGAH18111Z1819Z18111Z_cplx_x(368), no gene assigned.
- 0.721914 cplx_x(368) → enzyme_TAGAH18111Z1819Z18111Z_rev. enzymeForm_TAGAH18111Z1819Z18111Z_rev_cplx_x(368), no gene assigned.
- 1.10087 cplx_x(369) → enzyme_TAGAH18111Z1819Z18111Z. enzymeForm_TAGAH18111Z1819Z18111Z_cplx_x(369), no gene assigned.
- 1.10087 cplx_x(369) → enzyme_TAGAH18111Z1819Z18111Z_rev. enzymeForm_TAGAH18111Z1819Z18111Z_rev_cplx_x(369), no gene assigned.
- 0.43589 cplx_x(370) → enzyme_TAGAH18111Z1819Z18111Z. enzymeForm_TAGAH18111Z1819Z18111Z_cplx_x(370), no gene assigned.
- 0.43589 cplx_x(370) → enzyme_TAGAH18111Z1819Z18111Z_rev. enzymeForm_TAGAH18111Z1819Z18111Z_rev_cplx_x(370), no gene assigned.
- 0.815345 cplx_x(372) → enzyme_TAGAH18111Z1819Z18111Z. enzymeForm_TAGAH18111Z1819Z18111Z_cplx_x(372), no gene assigned.
- 0.815345 cplx_x(372) → enzyme_TAGAH18111Z1819Z18111Z_rev. enzymeForm_TAGAH18111Z1819Z18111Z_rev_cplx_x(372), no gene assigned.
- 0.606585 cplx_x(375) → enzyme_TAGAH18111Z1819Z18111Z. enzymeForm_TAGAH18111Z1819Z18111Z_cplx_x(375), no gene assigned.
- 0.606585 cplx_x(375) → enzyme_TAGAH18111Z1819Z18111Z_rev. enzymeForm_TAGAH18111Z1819Z18111Z_rev_cplx_x(375), no gene assigned.
- 1.12682 cplx_x(374) → enzyme_TAGAH18111Z1819Z18111Z. enzymeForm_TAGAH18111Z1819Z18111Z_cplx_x(374), no gene assigned.
- 1.12682 cplx_x(374) → enzyme_TAGAH18111Z1819Z18111Z_rev. enzymeForm_TAGAH18111Z1819Z18111Z_rev_cplx_x(374), no gene assigned.
- 1.14123 cplx_x(378) → enzyme_TAGAH18111Z1819Z18111Z. enzymeForm_TAGAH18111Z1819Z18111Z_cplx_x(378), no gene assigned.
- 1.14123 cplx_x(378) → enzyme_TAGAH18111Z1819Z18111Z_rev. enzymeForm_TAGAH18111Z1819Z18111Z_rev_cplx_x(378), no gene assigned.
- 0.794914 cplx_x(379) → enzyme_TAGAH18111Z1819Z18111Z. enzymeForm_TAGAH18111Z1819Z18111Z_cplx_x(379), no gene assigned.
- 0.794914 cplx_x(379) → enzyme_TAGAH18111Z1819Z18111Z_rev. enzymeForm_TAGAH18111Z1819Z18111Z_rev_cplx_x(379), no gene assigned.
- 0.695166 cplx_x(371) → enzyme_TAGAH18111Z1819Z18111Z. enzymeForm_TAGAH18111Z1819Z18111Z_cplx_x(371), no gene assigned.
- 0.695166 cplx_x(371) → enzyme_TAGAH18111Z1819Z18111Z_rev. enzymeForm_TAGAH18111Z1819Z18111Z_rev_cplx_x(371), no gene assigned.
- 2.22102 cplx_x(366) → enzyme_TAGAH18111Z1819Z1819Z. enzymeForm_TAGAH18111Z1819Z1819Z_cplx_x(366), no gene assigned.
- 2.22102 cplx_x(366) → enzyme_TAGAH18111Z1819Z1819Z_rev. enzymeForm_TAGAH18111Z1819Z1819Z_rev_cplx_x(366), no gene assigned.
- 0.63196 cplx_x(367) → enzyme_TAGAH18111Z1819Z1819Z. enzymeForm_TAGAH18111Z1819Z1819Z_cplx_x(367), no gene assigned.
- 0.63196 cplx_x(367) → enzyme_TAGAH18111Z1819Z1819Z_rev. enzymeForm_TAGAH18111Z1819Z1819Z_rev_cplx_x(367), no gene assigned.
- 1.33801 cplx_x(376) → enzyme_TAGAH18111Z1819Z1819Z. enzymeForm_TAGAH18111Z1819Z1819Z_cplx_x(376), no gene assigned.
- 1.33801 cplx_x(376) → enzyme_TAGAH18111Z1819Z1819Z_rev. enzymeForm_TAGAH18111Z1819Z1819Z_rev_cplx_x(376), no gene assigned.
- 1.39147 cplx_x(377) → enzyme_TAGAH18111Z1819Z1819Z. enzymeForm_TAGAH18111Z1819Z1819Z_cplx_x(377), no gene assigned.
- 1.39147 cplx_x(377) → enzyme_TAGAH18111Z1819Z1819Z_rev. enzymeForm_TAGAH18111Z1819Z1819Z_rev_cplx_x(377), no gene assigned.
- 1.13457 cplx_x(373) → enzyme_TAGAH18111Z1819Z1819Z. enzymeForm_TAGAH18111Z1819Z1819Z_cplx_x(373), no gene assigned.
- 1.13457 cplx_x(373) → enzyme_TAGAH18111Z1819Z1819Z_rev. enzymeForm_TAGAH18111Z1819Z1819Z_rev_cplx_x(373), no gene assigned.
- 0.721914 cplx_x(368) → enzyme_TAGAH18111Z1819Z1819Z. enzymeForm_TAGAH18111Z1819Z1819Z_cplx_x(368), no gene assigned.
- 0.721914 cplx_x(368) → enzyme_TAGAH18111Z1819Z1819Z_rev. enzymeForm_TAGAH18111Z1819Z1819Z_rev_cplx_x(368), no gene assigned.
- 1.10087 cplx_x(369) → enzyme_TAGAH18111Z1819Z1819Z. enzymeForm_TAGAH18111Z1819Z1819Z_cplx_x(369), no gene assigned.
- 1.10087 cplx_x(369) → enzyme_TAGAH18111Z1819Z1819Z_rev. enzymeForm_TAGAH18111Z1819Z1819Z_rev_cplx_x(369), no gene assigned.
- 0.43589 cplx_x(370) → enzyme_TAGAH18111Z1819Z1819Z. enzymeForm_TAGAH18111Z1819Z1819Z_cplx_x(370), no gene assigned.
- 0.43589 cplx_x(370) → enzyme_TAGAH18111Z1819Z1819Z_rev. enzymeForm_TAGAH18111Z1819Z1819Z_rev_cplx_x(370), no gene assigned.
- 0.815345 cplx_x(372) → enzyme_TAGAH18111Z1819Z1819Z. enzymeForm_TAGAH18111Z1819Z1819Z_cplx_x(372), no gene assigned.
- 0.815345 cplx_x(372) → enzyme_TAGAH18111Z1819Z1819Z_rev. enzymeForm_TAGAH18111Z1819Z1819Z_rev_cplx_x(372), no gene assigned.
- 0.606585 cplx_x(375) → enzyme_TAGAH18111Z1819Z1819Z. enzymeForm_TAGAH18111Z1819Z1819Z_cplx_x(375), no gene assigned.
- 0.606585 cplx_x(375) → enzyme_TAGAH18111Z1819Z1819Z_rev. enzymeForm_TAGAH18111Z1819Z1819Z_rev_cplx_x(375), no gene assigned.
- 1.12682 cplx_x(374) → enzyme_TAGAH18111Z1819Z1819Z. enzymeForm_TAGAH18111Z1819Z1819Z_cplx_x(374), no gene assigned.
- 1.12682 cplx_x(374) → enzyme_TAGAH18111Z1819Z1819Z_rev. enzymeForm_TAGAH18111Z1819Z1819Z_rev_cplx_x(374), no gene assigned.
- 1.14123 cplx_x(378) → enzyme_TAGAH18111Z1819Z1819Z. enzymeForm_TAGAH18111Z1819Z1819Z_cplx_x(378), no gene assigned.
- 1.14123 cplx_x(378) → enzyme_TAGAH18111Z1819Z1819Z_rev. enzymeForm_TAGAH18111Z1819Z1819Z_rev_cplx_x(378), no gene assigned.
- 0.794914 cplx_x(379) → enzyme_TAGAH18111Z1819Z1819Z. enzymeForm_TAGAH18111Z1819Z1819Z_cplx_x(379), no gene assigned.
- 0.794914 cplx_x(379) → enzyme_TAGAH18111Z1819Z1819Z_rev. enzymeForm_TAGAH18111Z1819Z1819Z_rev_cplx_x(379), no gene assigned.
- 0.695166 cplx_x(371) → enzyme_TAGAH18111Z1819Z1819Z. enzymeForm_TAGAH18111Z1819Z1819Z_cplx_x(371), no gene assigned.
- 0.695166 cplx_x(371) → enzyme_TAGAH18111Z1819Z1819Z_rev. enzymeForm_TAGAH18111Z1819Z1819Z_rev_cplx_x(371), no gene assigned.
- 2.22102 cplx_x(366) → enzyme_TAGAH18111Z1819Z1835Z9Z12Z. enzymeForm_TAGAH18111Z1819Z1835Z9Z12Z_cplx_x(366), no gene assigned.
- 2.22102 cplx_x(366) → enzyme_TAGAH18111Z1819Z1835Z9Z12Z_rev. enzymeForm_TAGAH18111Z1819Z1835Z9Z12Z_rev_cplx_x(366), no gene assigned.
- 0.63196 cplx_x(367) → enzyme_TAGAH18111Z1819Z1835Z9Z12Z. enzymeForm_TAGAH18111Z1819Z1835Z9Z12Z_cplx_x(367), no gene assigned.
- 0.63196 cplx_x(367) → enzyme_TAGAH18111Z1819Z1835Z9Z12Z_rev. enzymeForm_TAGAH18111Z1819Z1835Z9Z12Z_rev_cplx_x(367), no gene assigned.
- 1.33801 cplx_x(376) → enzyme_TAGAH18111Z1819Z1835Z9Z12Z. enzymeForm_TAGAH18111Z1819Z1835Z9Z12Z_cplx_x(376), no gene assigned.
- 1.33801 cplx_x(376) → enzyme_TAGAH18111Z1819Z1835Z9Z12Z_rev. enzymeForm_TAGAH18111Z1819Z1835Z9Z12Z_rev_cplx_x(376), no gene assigned.
- 1.39147 cplx_x(377) → enzyme_TAGAH18111Z1819Z1835Z9Z12Z. enzymeForm_TAGAH18111Z1819Z1835Z9Z12Z_cplx_x(377), no gene assigned.
- 1.39147 cplx_x(377) → enzyme_TAGAH18111Z1819Z1835Z9Z12Z_rev. enzymeForm_TAGAH18111Z1819Z1835Z9Z12Z_rev_cplx_x(377), no gene assigned.
- 1.13457 cplx_x(373) → enzyme_TAGAH18111Z1819Z1835Z9Z12Z. enzymeForm_TAGAH18111Z1819Z1835Z9Z12Z_cplx_x(373), no gene assigned.
- 1.13457 cplx_x(373) → enzyme_TAGAH18111Z1819Z1835Z9Z12Z_rev. enzymeForm_TAGAH18111Z1819Z1835Z9Z12Z_rev_cplx_x(373), no gene assigned.
- 0.721914 cplx_x(368) → enzyme_TAGAH18111Z1819Z1835Z9Z12Z. enzymeForm_TAGAH18111Z1819Z1835Z9Z12Z_cplx_x(368), no gene assigned.
- 0.721914 cplx_x(368) → enzyme_TAGAH18111Z1819Z1835Z9Z12Z_rev. enzymeForm_TAGAH18111Z1819Z1835Z9Z12Z_rev_cplx_x(368), no gene assigned.
- 1.10087 cplx_x(369) → enzyme_TAGAH18111Z1819Z1835Z9Z12Z. enzymeForm_TAGAH18111Z1819Z1835Z9Z12Z_cplx_x(369), no gene assigned.
- 1.10087 cplx_x(369) → enzyme_TAGAH18111Z1819Z1835Z9Z12Z_rev. enzymeForm_TAGAH18111Z1819Z1835Z9Z12Z_rev_cplx_x(369), no gene assigned.
- 0.43589 cplx_x(370) → enzyme_TAGAH18111Z1819Z1835Z9Z12Z. enzymeForm_TAGAH18111Z1819Z1835Z9Z12Z_cplx_x(370), no gene assigned.
- 0.43589 cplx_x(370) → enzyme_TAGAH18111Z1819Z1835Z9Z12Z_rev. enzymeForm_TAGAH18111Z1819Z1835Z9Z12Z_rev_cplx_x(370), no gene assigned.
- 0.815345 cplx_x(372) → enzyme_TAGAH18111Z1819Z1835Z9Z12Z. enzymeForm_TAGAH18111Z1819Z1835Z9Z12Z_cplx_x(372), no gene assigned.
- 0.815345 cplx_x(372) → enzyme_TAGAH18111Z1819Z1835Z9Z12Z_rev. enzymeForm_TAGAH18111Z1819Z1835Z9Z12Z_rev_cplx_x(372), no gene assigned.
- 0.606585 cplx_x(375) → enzyme_TAGAH18111Z1819Z1835Z9Z12Z. enzymeForm_TAGAH18111Z1819Z1835Z9Z12Z_cplx_x(375), no gene assigned.
- 0.606585 cplx_x(375) → enzyme_TAGAH18111Z1819Z1835Z9Z12Z_rev. enzymeForm_TAGAH18111Z1819Z1835Z9Z12Z_rev_cplx_x(375), no gene assigned.
- 1.12682 cplx_x(374) → enzyme_TAGAH18111Z1819Z1835Z9Z12Z. enzymeForm_TAGAH18111Z1819Z1835Z9Z12Z_cplx_x(374), no gene assigned.
- 1.12682 cplx_x(374) → enzyme_TAGAH18111Z1819Z1835Z9Z12Z_rev. enzymeForm_TAGAH18111Z1819Z1835Z9Z12Z_rev_cplx_x(374), no gene assigned.
- 1.14123 cplx_x(378) → enzyme_TAGAH18111Z1819Z1835Z9Z12Z. enzymeForm_TAGAH18111Z1819Z1835Z9Z12Z_cplx_x(378), no gene assigned.
- 1.14123 cplx_x(378) → enzyme_TAGAH18111Z1819Z1835Z9Z12Z_rev. enzymeForm_TAGAH18111Z1819Z1835Z9Z12Z_rev_cplx_x(378), no gene assigned.
- 0.794914 cplx_x(379) → enzyme_TAGAH18111Z1819Z1835Z9Z12Z. enzymeForm_TAGAH18111Z1819Z1835Z9Z12Z_cplx_x(379), no gene assigned.
- 0.794914 cplx_x(379) → enzyme_TAGAH18111Z1819Z1835Z9Z12Z_rev. enzymeForm_TAGAH18111Z1819Z1835Z9Z12Z_rev_cplx_x(379), no gene assigned.
- 0.695166 cplx_x(371) → enzyme_TAGAH18111Z1819Z1835Z9Z12Z. enzymeForm_TAGAH18111Z1819Z1835Z9Z12Z_cplx_x(371), no gene assigned.
- 0.695166 cplx_x(371) → enzyme_TAGAH18111Z1819Z1835Z9Z12Z_rev. enzymeForm_TAGAH18111Z1819Z1835Z9Z12Z_rev_cplx_x(371), no gene assigned.
- 2.22102 cplx_x(366) → enzyme_TAGAH18111Z1819Z1845Z9Z12Z15Z. enzymeForm_TAGAH18111Z1819Z1845Z9Z12Z15Z_cplx_x(366), no gene assigned.
- 2.22102 cplx_x(366) → enzyme_TAGAH18111Z1819Z1845Z9Z12Z15Z_rev. enzymeForm_TAGAH18111Z1819Z1845Z9Z12Z15Z_rev_cplx_x(366), no gene assigned.
- 0.63196 cplx_x(367) → enzyme_TAGAH18111Z1819Z1845Z9Z12Z15Z. enzymeForm_TAGAH18111Z1819Z1845Z9Z12Z15Z_cplx_x(367), no gene assigned.
- 0.63196 cplx_x(367) → enzyme_TAGAH18111Z1819Z1845Z9Z12Z15Z_rev. enzymeForm_TAGAH18111Z1819Z1845Z9Z12Z15Z_rev_cplx_x(367), no gene assigned.
- 1.33801 cplx_x(376) → enzyme_TAGAH18111Z1819Z1845Z9Z12Z15Z. enzymeForm_TAGAH18111Z1819Z1845Z9Z12Z15Z_cplx_x(376), no gene assigned.
- 1.33801 cplx_x(376) → enzyme_TAGAH18111Z1819Z1845Z9Z12Z15Z_rev. enzymeForm_TAGAH18111Z1819Z1845Z9Z12Z15Z_rev_cplx_x(376), no gene assigned.
- 1.39147 cplx_x(377) → enzyme_TAGAH18111Z1819Z1845Z9Z12Z15Z. enzymeForm_TAGAH18111Z1819Z1845Z9Z12Z15Z_cplx_x(377), no gene assigned.
- 1.39147 cplx_x(377) → enzyme_TAGAH18111Z1819Z1845Z9Z12Z15Z_rev. enzymeForm_TAGAH18111Z1819Z1845Z9Z12Z15Z_rev_cplx_x(377), no gene assigned.
- 1.13457 cplx_x(373) → enzyme_TAGAH18111Z1819Z1845Z9Z12Z15Z. enzymeForm_TAGAH18111Z1819Z1845Z9Z12Z15Z_cplx_x(373), no gene assigned.
- 1.13457 cplx_x(373) → enzyme_TAGAH18111Z1819Z1845Z9Z12Z15Z_rev. enzymeForm_TAGAH18111Z1819Z1845Z9Z12Z15Z_rev_cplx_x(373), no gene assigned.
- 0.721914 cplx_x(368) → enzyme_TAGAH18111Z1819Z1845Z9Z12Z15Z. enzymeForm_TAGAH18111Z1819Z1845Z9Z12Z15Z_cplx_x(368), no gene assigned.
- 0.721914 cplx_x(368) → enzyme_TAGAH18111Z1819Z1845Z9Z12Z15Z_rev. enzymeForm_TAGAH18111Z1819Z1845Z9Z12Z15Z_rev_cplx_x(368), no gene assigned.
- 1.10087 cplx_x(369) → enzyme_TAGAH18111Z1819Z1845Z9Z12Z15Z. enzymeForm_TAGAH18111Z1819Z1845Z9Z12Z15Z_cplx_x(369), no gene assigned.
- 1.10087 cplx_x(369) → enzyme_TAGAH18111Z1819Z1845Z9Z12Z15Z_rev. enzymeForm_TAGAH18111Z1819Z1845Z9Z12Z15Z_rev_cplx_x(369), no gene assigned.
- 0.43589 cplx_x(370) → enzyme_TAGAH18111Z1819Z1845Z9Z12Z15Z. enzymeForm_TAGAH18111Z1819Z1845Z9Z12Z15Z_cplx_x(370), no gene assigned.
- 0.43589 cplx_x(370) → enzyme_TAGAH18111Z1819Z1845Z9Z12Z15Z_rev. enzymeForm_TAGAH18111Z1819Z1845Z9Z12Z15Z_rev_cplx_x(370), no gene assigned.
- 0.815345 cplx_x(372) → enzyme_TAGAH18111Z1819Z1845Z9Z12Z15Z. enzymeForm_TAGAH18111Z1819Z1845Z9Z12Z15Z_cplx_x(372), no gene assigned.
- 0.815345 cplx_x(372) → enzyme_TAGAH18111Z1819Z1845Z9Z12Z15Z_rev. enzymeForm_TAGAH18111Z1819Z1845Z9Z12Z15Z_rev_cplx_x(372), no gene assigned.
- 0.606585 cplx_x(375) → enzyme_TAGAH18111Z1819Z1845Z9Z12Z15Z. enzymeForm_TAGAH18111Z1819Z1845Z9Z12Z15Z_cplx_x(375), no gene assigned.
- 0.606585 cplx_x(375) → enzyme_TAGAH18111Z1819Z1845Z9Z12Z15Z_rev. enzymeForm_TAGAH18111Z1819Z1845Z9Z12Z15Z_rev_cplx_x(375), no gene assigned.
- 1.12682 cplx_x(374) → enzyme_TAGAH18111Z1819Z1845Z9Z12Z15Z. enzymeForm_TAGAH18111Z1819Z1845Z9Z12Z15Z_cplx_x(374), no gene assigned.
- 1.12682 cplx_x(374) → enzyme_TAGAH18111Z1819Z1845Z9Z12Z15Z_rev. enzymeForm_TAGAH18111Z1819Z1845Z9Z12Z15Z_rev_cplx_x(374), no gene assigned.
- 1.14123 cplx_x(378) → enzyme_TAGAH18111Z1819Z1845Z9Z12Z15Z. enzymeForm_TAGAH18111Z1819Z1845Z9Z12Z15Z_cplx_x(378), no gene assigned.
- 1.14123 cplx_x(378) → enzyme_TAGAH18111Z1819Z1845Z9Z12Z15Z_rev. enzymeForm_TAGAH18111Z1819Z1845Z9Z12Z15Z_rev_cplx_x(378), no gene assigned.
- 0.794914 cplx_x(379) → enzyme_TAGAH18111Z1819Z1845Z9Z12Z15Z. enzymeForm_TAGAH18111Z1819Z1845Z9Z12Z15Z_cplx_x(379), no gene assigned.
- 0.794914 cplx_x(379) → enzyme_TAGAH18111Z1819Z1845Z9Z12Z15Z_rev. enzymeForm_TAGAH18111Z1819Z1845Z9Z12Z15Z_rev_cplx_x(379), no gene assigned.
- 0.695166 cplx_x(371) → enzyme_TAGAH18111Z1819Z1845Z9Z12Z15Z. enzymeForm_TAGAH18111Z1819Z1845Z9Z12Z15Z_cplx_x(371), no gene assigned.
- 0.695166 cplx_x(371) → enzyme_TAGAH18111Z1819Z1845Z9Z12Z15Z_rev. enzymeForm_TAGAH18111Z1819Z1845Z9Z12Z15Z_rev_cplx_x(371), no gene assigned.
- 2.22102 cplx_x(366) → enzyme_TAGAH1819Z18111Z160. enzymeForm_TAGAH1819Z18111Z160_cplx_x(366), no gene assigned.
- 2.22102 cplx_x(366) → enzyme_TAGAH1819Z18111Z160_rev. enzymeForm_TAGAH1819Z18111Z160_rev_cplx_x(366), no gene assigned.
- 0.63196 cplx_x(367) → enzyme_TAGAH1819Z18111Z160. enzymeForm_TAGAH1819Z18111Z160_cplx_x(367), no gene assigned.
- 0.63196 cplx_x(367) → enzyme_TAGAH1819Z18111Z160_rev. enzymeForm_TAGAH1819Z18111Z160_rev_cplx_x(367), no gene assigned.
- 1.33801 cplx_x(376) → enzyme_TAGAH1819Z18111Z160. enzymeForm_TAGAH1819Z18111Z160_cplx_x(376), no gene assigned.
- 1.33801 cplx_x(376) → enzyme_TAGAH1819Z18111Z160_rev. enzymeForm_TAGAH1819Z18111Z160_rev_cplx_x(376), no gene assigned.
- 1.39147 cplx_x(377) → enzyme_TAGAH1819Z18111Z160. enzymeForm_TAGAH1819Z18111Z160_cplx_x(377), no gene assigned.
- 1.39147 cplx_x(377) → enzyme_TAGAH1819Z18111Z160_rev. enzymeForm_TAGAH1819Z18111Z160_rev_cplx_x(377), no gene assigned.
- 1.13457 cplx_x(373) → enzyme_TAGAH1819Z18111Z160. enzymeForm_TAGAH1819Z18111Z160_cplx_x(373), no gene assigned.
- 1.13457 cplx_x(373) → enzyme_TAGAH1819Z18111Z160_rev. enzymeForm_TAGAH1819Z18111Z160_rev_cplx_x(373), no gene assigned.
- 0.721914 cplx_x(368) → enzyme_TAGAH1819Z18111Z160. enzymeForm_TAGAH1819Z18111Z160_cplx_x(368), no gene assigned.
- 0.721914 cplx_x(368) → enzyme_TAGAH1819Z18111Z160_rev. enzymeForm_TAGAH1819Z18111Z160_rev_cplx_x(368), no gene assigned.
- 1.10087 cplx_x(369) → enzyme_TAGAH1819Z18111Z160. enzymeForm_TAGAH1819Z18111Z160_cplx_x(369), no gene assigned.
- 1.10087 cplx_x(369) → enzyme_TAGAH1819Z18111Z160_rev. enzymeForm_TAGAH1819Z18111Z160_rev_cplx_x(369), no gene assigned.
- 0.43589 cplx_x(370) → enzyme_TAGAH1819Z18111Z160. enzymeForm_TAGAH1819Z18111Z160_cplx_x(370), no gene assigned.
- 0.43589 cplx_x(370) → enzyme_TAGAH1819Z18111Z160_rev. enzymeForm_TAGAH1819Z18111Z160_rev_cplx_x(370), no gene assigned.
- 0.815345 cplx_x(372) → enzyme_TAGAH1819Z18111Z160. enzymeForm_TAGAH1819Z18111Z160_cplx_x(372), no gene assigned.
- 0.815345 cplx_x(372) → enzyme_TAGAH1819Z18111Z160_rev. enzymeForm_TAGAH1819Z18111Z160_rev_cplx_x(372), no gene assigned.
- 0.606585 cplx_x(375) → enzyme_TAGAH1819Z18111Z160. enzymeForm_TAGAH1819Z18111Z160_cplx_x(375), no gene assigned.
- 0.606585 cplx_x(375) → enzyme_TAGAH1819Z18111Z160_rev. enzymeForm_TAGAH1819Z18111Z160_rev_cplx_x(375), no gene assigned.
- 1.12682 cplx_x(374) → enzyme_TAGAH1819Z18111Z160. enzymeForm_TAGAH1819Z18111Z160_cplx_x(374), no gene assigned.
- 1.12682 cplx_x(374) → enzyme_TAGAH1819Z18111Z160_rev. enzymeForm_TAGAH1819Z18111Z160_rev_cplx_x(374), no gene assigned.
- 1.14123 cplx_x(378) → enzyme_TAGAH1819Z18111Z160. enzymeForm_TAGAH1819Z18111Z160_cplx_x(378), no gene assigned.
- 1.14123 cplx_x(378) → enzyme_TAGAH1819Z18111Z160_rev. enzymeForm_TAGAH1819Z18111Z160_rev_cplx_x(378), no gene assigned.
- 0.794914 cplx_x(379) → enzyme_TAGAH1819Z18111Z160. enzymeForm_TAGAH1819Z18111Z160_cplx_x(379), no gene assigned.
- 0.794914 cplx_x(379) → enzyme_TAGAH1819Z18111Z160_rev. enzymeForm_TAGAH1819Z18111Z160_rev_cplx_x(379), no gene assigned.
- 0.695166 cplx_x(371) → enzyme_TAGAH1819Z18111Z160. enzymeForm_TAGAH1819Z18111Z160_cplx_x(371), no gene assigned.
- 0.695166 cplx_x(371) → enzyme_TAGAH1819Z18111Z160_rev. enzymeForm_TAGAH1819Z18111Z160_rev_cplx_x(371), no gene assigned.
- 2.22102 cplx_x(366) → enzyme_TAGAH1819Z18111Z180. enzymeForm_TAGAH1819Z18111Z180_cplx_x(366), no gene assigned.
- 2.22102 cplx_x(366) → enzyme_TAGAH1819Z18111Z180_rev. enzymeForm_TAGAH1819Z18111Z180_rev_cplx_x(366), no gene assigned.
- 0.63196 cplx_x(367) → enzyme_TAGAH1819Z18111Z180. enzymeForm_TAGAH1819Z18111Z180_cplx_x(367), no gene assigned.
- 0.63196 cplx_x(367) → enzyme_TAGAH1819Z18111Z180_rev. enzymeForm_TAGAH1819Z18111Z180_rev_cplx_x(367), no gene assigned.
- 1.33801 cplx_x(376) → enzyme_TAGAH1819Z18111Z180. enzymeForm_TAGAH1819Z18111Z180_cplx_x(376), no gene assigned.
- 1.33801 cplx_x(376) → enzyme_TAGAH1819Z18111Z180_rev. enzymeForm_TAGAH1819Z18111Z180_rev_cplx_x(376), no gene assigned.
- 1.39147 cplx_x(377) → enzyme_TAGAH1819Z18111Z180. enzymeForm_TAGAH1819Z18111Z180_cplx_x(377), no gene assigned.
- 1.39147 cplx_x(377) → enzyme_TAGAH1819Z18111Z180_rev. enzymeForm_TAGAH1819Z18111Z180_rev_cplx_x(377), no gene assigned.
- 1.13457 cplx_x(373) → enzyme_TAGAH1819Z18111Z180. enzymeForm_TAGAH1819Z18111Z180_cplx_x(373), no gene assigned.
- 1.13457 cplx_x(373) → enzyme_TAGAH1819Z18111Z180_rev. enzymeForm_TAGAH1819Z18111Z180_rev_cplx_x(373), no gene assigned.
- 0.721914 cplx_x(368) → enzyme_TAGAH1819Z18111Z180. enzymeForm_TAGAH1819Z18111Z180_cplx_x(368), no gene assigned.
- 0.721914 cplx_x(368) → enzyme_TAGAH1819Z18111Z180_rev. enzymeForm_TAGAH1819Z18111Z180_rev_cplx_x(368), no gene assigned.
- 1.10087 cplx_x(369) → enzyme_TAGAH1819Z18111Z180. enzymeForm_TAGAH1819Z18111Z180_cplx_x(369), no gene assigned.
- 1.10087 cplx_x(369) → enzyme_TAGAH1819Z18111Z180_rev. enzymeForm_TAGAH1819Z18111Z180_rev_cplx_x(369), no gene assigned.
- 0.43589 cplx_x(370) → enzyme_TAGAH1819Z18111Z180. enzymeForm_TAGAH1819Z18111Z180_cplx_x(370), no gene assigned.
- 0.43589 cplx_x(370) → enzyme_TAGAH1819Z18111Z180_rev. enzymeForm_TAGAH1819Z18111Z180_rev_cplx_x(370), no gene assigned.
- 0.815345 cplx_x(372) → enzyme_TAGAH1819Z18111Z180. enzymeForm_TAGAH1819Z18111Z180_cplx_x(372), no gene assigned.
- 0.815345 cplx_x(372) → enzyme_TAGAH1819Z18111Z180_rev. enzymeForm_TAGAH1819Z18111Z180_rev_cplx_x(372), no gene assigned.
- 0.606585 cplx_x(375) → enzyme_TAGAH1819Z18111Z180. enzymeForm_TAGAH1819Z18111Z180_cplx_x(375), no gene assigned.
- 0.606585 cplx_x(375) → enzyme_TAGAH1819Z18111Z180_rev. enzymeForm_TAGAH1819Z18111Z180_rev_cplx_x(375), no gene assigned.
- 1.12682 cplx_x(374) → enzyme_TAGAH1819Z18111Z180. enzymeForm_TAGAH1819Z18111Z180_cplx_x(374), no gene assigned.
- 1.12682 cplx_x(374) → enzyme_TAGAH1819Z18111Z180_rev. enzymeForm_TAGAH1819Z18111Z180_rev_cplx_x(374), no gene assigned.
- 1.14123 cplx_x(378) → enzyme_TAGAH1819Z18111Z180. enzymeForm_TAGAH1819Z18111Z180_cplx_x(378), no gene assigned.
- 1.14123 cplx_x(378) → enzyme_TAGAH1819Z18111Z180_rev. enzymeForm_TAGAH1819Z18111Z180_rev_cplx_x(378), no gene assigned.
- 0.794914 cplx_x(379) → enzyme_TAGAH1819Z18111Z180. enzymeForm_TAGAH1819Z18111Z180_cplx_x(379), no gene assigned.
- 0.794914 cplx_x(379) → enzyme_TAGAH1819Z18111Z180_rev. enzymeForm_TAGAH1819Z18111Z180_rev_cplx_x(379), no gene assigned.
- 0.695166 cplx_x(371) → enzyme_TAGAH1819Z18111Z180. enzymeForm_TAGAH1819Z18111Z180_cplx_x(371), no gene assigned.
- 0.695166 cplx_x(371) → enzyme_TAGAH1819Z18111Z180_rev. enzymeForm_TAGAH1819Z18111Z180_rev_cplx_x(371), no gene assigned.
- 2.22102 cplx_x(366) → enzyme_TAGAH1819Z18111Z18111Z. enzymeForm_TAGAH1819Z18111Z18111Z_cplx_x(366), no gene assigned.
- 2.22102 cplx_x(366) → enzyme_TAGAH1819Z18111Z18111Z_rev. enzymeForm_TAGAH1819Z18111Z18111Z_rev_cplx_x(366), no gene assigned.
- 0.63196 cplx_x(367) → enzyme_TAGAH1819Z18111Z18111Z. enzymeForm_TAGAH1819Z18111Z18111Z_cplx_x(367), no gene assigned.
- 0.63196 cplx_x(367) → enzyme_TAGAH1819Z18111Z18111Z_rev. enzymeForm_TAGAH1819Z18111Z18111Z_rev_cplx_x(367), no gene assigned.
- 1.33801 cplx_x(376) → enzyme_TAGAH1819Z18111Z18111Z. enzymeForm_TAGAH1819Z18111Z18111Z_cplx_x(376), no gene assigned.
- 1.33801 cplx_x(376) → enzyme_TAGAH1819Z18111Z18111Z_rev. enzymeForm_TAGAH1819Z18111Z18111Z_rev_cplx_x(376), no gene assigned.
- 1.39147 cplx_x(377) → enzyme_TAGAH1819Z18111Z18111Z. enzymeForm_TAGAH1819Z18111Z18111Z_cplx_x(377), no gene assigned.
- 1.39147 cplx_x(377) → enzyme_TAGAH1819Z18111Z18111Z_rev. enzymeForm_TAGAH1819Z18111Z18111Z_rev_cplx_x(377), no gene assigned.
- 1.13457 cplx_x(373) → enzyme_TAGAH1819Z18111Z18111Z. enzymeForm_TAGAH1819Z18111Z18111Z_cplx_x(373), no gene assigned.
- 1.13457 cplx_x(373) → enzyme_TAGAH1819Z18111Z18111Z_rev. enzymeForm_TAGAH1819Z18111Z18111Z_rev_cplx_x(373), no gene assigned.
- 0.721914 cplx_x(368) → enzyme_TAGAH1819Z18111Z18111Z. enzymeForm_TAGAH1819Z18111Z18111Z_cplx_x(368), no gene assigned.
- 0.721914 cplx_x(368) → enzyme_TAGAH1819Z18111Z18111Z_rev. enzymeForm_TAGAH1819Z18111Z18111Z_rev_cplx_x(368), no gene assigned.
- 1.10087 cplx_x(369) → enzyme_TAGAH1819Z18111Z18111Z. enzymeForm_TAGAH1819Z18111Z18111Z_cplx_x(369), no gene assigned.
- 1.10087 cplx_x(369) → enzyme_TAGAH1819Z18111Z18111Z_rev. enzymeForm_TAGAH1819Z18111Z18111Z_rev_cplx_x(369), no gene assigned.
- 0.43589 cplx_x(370) → enzyme_TAGAH1819Z18111Z18111Z. enzymeForm_TAGAH1819Z18111Z18111Z_cplx_x(370), no gene assigned.
- 0.43589 cplx_x(370) → enzyme_TAGAH1819Z18111Z18111Z_rev. enzymeForm_TAGAH1819Z18111Z18111Z_rev_cplx_x(370), no gene assigned.
- 0.815345 cplx_x(372) → enzyme_TAGAH1819Z18111Z18111Z. enzymeForm_TAGAH1819Z18111Z18111Z_cplx_x(372), no gene assigned.
- 0.815345 cplx_x(372) → enzyme_TAGAH1819Z18111Z18111Z_rev. enzymeForm_TAGAH1819Z18111Z18111Z_rev_cplx_x(372), no gene assigned.
- 0.606585 cplx_x(375) → enzyme_TAGAH1819Z18111Z18111Z. enzymeForm_TAGAH1819Z18111Z18111Z_cplx_x(375), no gene assigned.
- 0.606585 cplx_x(375) → enzyme_TAGAH1819Z18111Z18111Z_rev. enzymeForm_TAGAH1819Z18111Z18111Z_rev_cplx_x(375), no gene assigned.
- 1.12682 cplx_x(374) → enzyme_TAGAH1819Z18111Z18111Z. enzymeForm_TAGAH1819Z18111Z18111Z_cplx_x(374), no gene assigned.
- 1.12682 cplx_x(374) → enzyme_TAGAH1819Z18111Z18111Z_rev. enzymeForm_TAGAH1819Z18111Z18111Z_rev_cplx_x(374), no gene assigned.
- 1.14123 cplx_x(378) → enzyme_TAGAH1819Z18111Z18111Z. enzymeForm_TAGAH1819Z18111Z18111Z_cplx_x(378), no gene assigned.
- 1.14123 cplx_x(378) → enzyme_TAGAH1819Z18111Z18111Z_rev. enzymeForm_TAGAH1819Z18111Z18111Z_rev_cplx_x(378), no gene assigned.
- 0.794914 cplx_x(379) → enzyme_TAGAH1819Z18111Z18111Z. enzymeForm_TAGAH1819Z18111Z18111Z_cplx_x(379), no gene assigned.
- 0.794914 cplx_x(379) → enzyme_TAGAH1819Z18111Z18111Z_rev. enzymeForm_TAGAH1819Z18111Z18111Z_rev_cplx_x(379), no gene assigned.
- 0.695166 cplx_x(371) → enzyme_TAGAH1819Z18111Z18111Z. enzymeForm_TAGAH1819Z18111Z18111Z_cplx_x(371), no gene assigned.
- 0.695166 cplx_x(371) → enzyme_TAGAH1819Z18111Z18111Z_rev. enzymeForm_TAGAH1819Z18111Z18111Z_rev_cplx_x(371), no gene assigned.
- 2.22102 cplx_x(366) → enzyme_TAGAH1819Z18111Z1819Z. enzymeForm_TAGAH1819Z18111Z1819Z_cplx_x(366), no gene assigned.
- 2.22102 cplx_x(366) → enzyme_TAGAH1819Z18111Z1819Z_rev. enzymeForm_TAGAH1819Z18111Z1819Z_rev_cplx_x(366), no gene assigned.
- 0.63196 cplx_x(367) → enzyme_TAGAH1819Z18111Z1819Z. enzymeForm_TAGAH1819Z18111Z1819Z_cplx_x(367), no gene assigned.
- 0.63196 cplx_x(367) → enzyme_TAGAH1819Z18111Z1819Z_rev. enzymeForm_TAGAH1819Z18111Z1819Z_rev_cplx_x(367), no gene assigned.
- 1.33801 cplx_x(376) → enzyme_TAGAH1819Z18111Z1819Z. enzymeForm_TAGAH1819Z18111Z1819Z_cplx_x(376), no gene assigned.
- 1.33801 cplx_x(376) → enzyme_TAGAH1819Z18111Z1819Z_rev. enzymeForm_TAGAH1819Z18111Z1819Z_rev_cplx_x(376), no gene assigned.
- 1.39147 cplx_x(377) → enzyme_TAGAH1819Z18111Z1819Z. enzymeForm_TAGAH1819Z18111Z1819Z_cplx_x(377), no gene assigned.
- 1.39147 cplx_x(377) → enzyme_TAGAH1819Z18111Z1819Z_rev. enzymeForm_TAGAH1819Z18111Z1819Z_rev_cplx_x(377), no gene assigned.
- 1.13457 cplx_x(373) → enzyme_TAGAH1819Z18111Z1819Z. enzymeForm_TAGAH1819Z18111Z1819Z_cplx_x(373), no gene assigned.
- 1.13457 cplx_x(373) → enzyme_TAGAH1819Z18111Z1819Z_rev. enzymeForm_TAGAH1819Z18111Z1819Z_rev_cplx_x(373), no gene assigned.
- 0.721914 cplx_x(368) → enzyme_TAGAH1819Z18111Z1819Z. enzymeForm_TAGAH1819Z18111Z1819Z_cplx_x(368), no gene assigned.
- 0.721914 cplx_x(368) → enzyme_TAGAH1819Z18111Z1819Z_rev. enzymeForm_TAGAH1819Z18111Z1819Z_rev_cplx_x(368), no gene assigned.